C_beijerinckii_791 (DriesClose/Validation-PaRMMoSaHN): L-serine biosynthesis II
Organism: an organism or community that the file does not name
4 reactions and 4 genes.

1. L-Serine:pyruvate aminotransferase, EC 2.6.1.51
   Pyruvate + L-Serine <=> L-Alanine + Hydroxypyruvate  (cytosol)
   Genes: HFBJIN_04210

2. L-Serine:glyoxylate aminotransferase, EC 2.6.1.45
   Glyoxalate + L-Serine <=> Glycine + Hydroxypyruvate  (cytosol)
   Genes: HFBJIN_04210

3. D-Glycerate:NAD+ 2-oxidoreductase, EC 1.1.1.29
   NAD + Glycerate <=> H+ + NADH + Hydroxypyruvate  (cytosol)
   Genes: HFBJIN_08140 or HFBJIN_10075 or HFBJIN_25225

4. D-Glycerate:NADP+ 2-oxidoreductase, EC 1.1.1.81
   NADP + Glycerate <=> H+ + NADPH + Hydroxypyruvate  (cytosol)
   Genes: HFBJIN_25225

Genes: HFBJIN_04210, HFBJIN_08140, HFBJIN_10075, HFBJIN_25225